One subsystem of v4.1.2 (JBiaggi/GECKO), a genome-scale metabolic model of Yarrowia lipolytica: 18 reactions and 35 genes.

reaction | equation | compartment | EC | gene rule | PMID
O-acetylhomoserine (thiol)-lyase | 1.01069 prot_Q6C7U9 + methanethiol + O-acetyl-L-homoserine → acetate + H+ + L-methionine | cytoplasm | 2.5.1.47, 2.5.1.49 | YALI0D25168g | 15042590
sulfate adenylyltransferase | 0.728985 prot_Q6CFD2 + ATP + H+ + sulphate → 5'-adenylyl sulfate + diphosphate | cytoplasm | 2.7.7.4 | YALI0B08184g | 197388
adenylyl-sulfate kinase | 0.0722138 prot_Q6C7J1 + 5'-adenylyl sulfate + ATP → 3'-phospho-5'-adenylyl sulfate + ADP + H+ | cytoplasm | 2.7.1.25 | YALI0E00418g | 1654509
phosphoadenylyl-sulfate reductase (thioredoxin) | 0.385159 prot_Q6C3W5 + 0.317788 prot_Q6CFD3 + 3'-phospho-5'-adenylyl sulfate + TRX1 → adenosine 3',5'-bismonophosphate + 2 H+ + sulphite + TRX1 disulphide | cytoplasm | 1.8.4.8 | YALI0E31647g and YALI0B08140g | 2203779
3',5'-bisphosphate nucleotidase | 0.259047 prot_Q6C055 + adenosine 3',5'-bismonophosphate + H2O → AMP + phosphate | cytoplasm | 3.1.3.7 | YALI0F27665g | 7809627
sulfite reductase (NADPH2) | 0.0668697 prot_Q6C5P4 + 0.0932128 prot_Q6C9H5 + 5 H+ + 3 NADPH + sulphite → 3 H2O + hydrogen sulfide + 3 NADP(+) | cytoplasm | 1.8.1.2 | YALI0E16368g and YALI0D11176g | -
cysteine synthase | 0.0550659 prot_Q6C7U9 + hydrogen sulfide + O-acetyl-L-serine → acetate + H+ + L-cysteine | cytoplasm | 2.5.1.47, 2.5.1.49 | YALI0D25168g | 21623372, 7765825
cystathionine gamma-synthase | 0.141781 prot_Q6C8S4 + L-cysteine + O-acetyl-L-homoserine → acetate + H+ + L-cystathionine | cytoplasm | 2.5.1.48 | YALI0D17402g | 10821189
O-acetylhomoserine (thiol)-lyase | 1.06461 prot_Q6C7U9 + hydrogen sulfide + O-acetyl-L-homoserine → acetate + H+ + L-homocysteine | cytoplasm | 2.5.1.47, 2.5.1.49 | YALI0D25168g | 15042590
3'-Phospho-5'-adenylyl sulfate 3'-phosphohydrolase | 0.295579 prot_Q6C055 + 3'-phospho-5'-adenylyl sulfate + H2O → 5'-adenylyl sulfate + phosphate | cytoplasm | 3.1.3.7 | YALI0F27665g | -
(R)-lactate:ferricytochrome-c 2-oxidoreductase | 0.677948 prot_Q6C9Q0 [cytoplasm] + 3.39014 prot_Q6CCU5 [cytoplasm] + (R)-lactate [cytoplasm] + 2 ferricytochrome c [mitochondrion] → 2 ferrocytochrome c [mitochondrion] + pyruvate [cytoplasm] | several | 1.1.2.4, 1.1.99.- | YALI0C06446g and YALI0D09273g | -
ferrocytochrome-c:hydrogen-peroxide oxidoreductase | 0.00522861 prot_Q6C0Z6 [cytoplasm] + 0.00166097 prot_Q6C9Q0 [cytoplasm] + 2 ferrocytochrome c [mitochondrion] + hydrogen peroxide [mitochondrion] → 2 ferricytochrome c [mitochondrion] + 2 H2O [mitochondrion] | several | 1.11.1.5 | YALI0D09273g and YALI0F20504g | -
(R)-lactate:ferricytochrome-c 2-oxidoreductase | 0.279788 prot_Q6C773 [cytoplasm] + 0.0536421 prot_Q6C9Q0 [cytoplasm] + (R)-lactate [cytoplasm] + 2 ferricytochrome c [mitochondrion] → 2 ferrocytochrome c [mitochondrion] + pyruvate [cytoplasm] | several | 1.1.2.4, 1.1.99.- | YALI0E03212g and YALI0D09273g | -
ferrocytochrome-c:oxygen oxidoreductase | ferrocytochrome c [mitochondrion] + 1.266 H+ [mitochondrion] + 0.25 oxygen [mitochondrion] → ferricytochrome c [mitochondrion] + 0.633 H+ [cytoplasm] + 0.5 H2O [mitochondrion] | several | 1.9.3.1 | YALI0D18568g and NP_075438 and NP_075434 and YALI0F04114g and YALI0E19723g and YALI0F03201g and YALI0E10144g and YALI0E16709g and YALI0F04103g and YALI0E12628g and YALI0D09273g and YALI0F03567g | 21964735
(R)-lactate:ferricytochrome-c 2-oxidoreductase | 0.0856251 prot_Q6C9Q0 [cytoplasm] + 0.428175 prot_Q6CCU5 [cytoplasm] + (R)-lactate [mitochondrion] + 2 ferricytochrome c [mitochondrion] → 2 ferrocytochrome c [mitochondrion] + pyruvate [mitochondrion] | several | 1.1.2.4, 1.1.99.- | YALI0C06446g and YALI0D09273g | -
(R)-lactate:ferricytochrome-c 2-oxidoreductase | 0.279788 prot_Q6C773 [cytoplasm] + 0.0536421 prot_Q6C9Q0 [cytoplasm] + (R)-lactate [mitochondrion] + 2 ferricytochrome c [mitochondrion] → 2 ferrocytochrome c [mitochondrion] + pyruvate [mitochondrion] | several | 1.1.2.4, 1.1.99.- | YALI0E03212g and YALI0D09273g | -
(S)-lactate:ferricytochrome-c 2-oxidoreductase | 0.0412829 prot_Q6C538 [cytoplasm] + 0.00892996 prot_Q6C9Q0 [cytoplasm] + (S)-lactate [cytoplasm] + 2 ferricytochrome c [mitochondrion] → 2 ferrocytochrome c [mitochondrion] + pyruvate [cytoplasm] | several | 1.1.2.3 | YALI0E21307g and YALI0D09273g | -
ubiquinol:ferricytochrome c reductase | 2 ferricytochrome c [mitochondrion] + 1.266 H+ [mitochondrion] + ubiquinol-6 [mitochondrion] → 2 ferrocytochrome c [mitochondrion] + 2.532 H+ [cytoplasm] + ubiquinone-6 [mitochondrion] | several | 1.10.2.2 | NP_075443 and YALI0A14806g and YALI0E34037g and YALI0A02915g and YALI0F24673g and YALI0B01540g and YALI0C12210g and YALI0F01771g and YALI0A17468g and YALI0F08613g and YALI0D09273g | -

Genes: YALI0C06446g, YALI0D09273g, YALI0E03212g, YALI0E21307g, YALI0F27665g, YALI0E00418g, YALI0D17402g, YALI0D25168g, YALI0F20504g, YALI0D18568g, NP_075438, NP_075434, YALI0F04114g, YALI0E19723g, YALI0F03201g, YALI0E10144g, YALI0E16709g, YALI0F04103g, YALI0E12628g, YALI0F03567g, NP_075443, YALI0A14806g, YALI0E34037g, YALI0A02915g, YALI0F24673g, YALI0B01540g, YALI0C12210g, YALI0F01771g, YALI0A17468g, YALI0F08613g, YALI0E31647g, YALI0B08140g, YALI0B08184g, YALI0E16368g, YALI0D11176g

Subsystem: Sulfur metabolism